m9-EX_glyc_e:5.0-deletion_Ar2Context_Model (extrevaro/e-merlin): Transport, Outer Membrane
Organism: Escherichia coli str. K-12 substr. MG1655
17 reactions and 16 genes.
The model file names no subsystems; reactions are grouped by the subsystem or pathway that their identifiers have in BiGG, VMH, KEGG or MetaCyc, so a group may be only a fragment of its pathway.

- 1,4-alpha-D-glucan [extracellular space] -> 1,4-alpha-D-glucan [periplasm]. 1,4-alpha-D-glucan transport via diffusion (extracellular to periplasm) irreversible (EC 2.4.1.161), encoded by lamB [b4036].
- N-Acetylneuraminate [extracellular space] <-> N-Acetylneuraminate [periplasm]. N-acetylneuraminate transport via diffusion (extracellular to periplasm), encoded by ompF [b0929] or ompC [b2215] or nanC [b4311].
- Cob(I)alamin [extracellular space] + H+ [periplasm] -> H+ [cytosol] + Cob(I)alamin [periplasm]. Cob(1)alamin transport via ton system (extermal), encoded by tonB [b1252] and exbD [b3005] and exbB [b3006] and btuB [b3966].
- Chloramphenicol [periplasm] + H+ [periplasm] -> H+ [cytosol] + Chloramphenicol [extracellular space]. Chloramphenicol transport via TolC system, encoded by (acrB [b0462] and acrA [b0463] and tolC [b3035]) or (acrA [b0463] and acrD [b2470] and tolC [b3035]).
- Cu+ [cytosol] + H+ [extracellular space] -> H+ [cytosol] + Cu+ [extracellular space]. Copper transport out via proton antiport, encoded by cusC [b0572] and cusF [b0573] and cusB [b0574] and cusA [b0575].
- Doxorubicin [periplasm] + H+ [periplasm] -> H+ [cytosol] + Doxorubicin [extracellular space]. Doxorubicin transport via TolC system, encoded by (acrB [b0462] and acrA [b0463] and tolC [b3035]) or (acrA [b0463] and acrD [b2470] and tolC [b3035]).
- H+ [periplasm] + Fusidic acid [periplasm] -> H+ [cytosol] + Fusidic acid [extracellular space]. Fusidic acid transport via TolC system, encoded by (acrB [b0462] and acrA [b0463] and tolC [b3035]) or (acrA [b0463] and acrD [b2470] and tolC [b3035]).
- D-Glucose [extracellular space] -> D-Glucose [periplasm]. Glucose transport via diffusion (extracellular to periplasm), encoded by lamB [b4036].
- Maltohexaose [extracellular space] -> Maltohexaose [periplasm]. Maltohexaose transport via diffusion (extracellular to periplasm) irreversible, encoded by lamB [b4036].
- Maltopentaose [extracellular space] -> Maltopentaose [periplasm]. MaltopentaoseMaltotriose transport via diffusion (extracellular to periplasm) irreversible, encoded by lamB [b4036].
- Maltotriose C18H32O16 [extracellular space] -> Maltotriose C18H32O16 [periplasm]. Maltotriose transport via diffusion (extracellular to periplasm) irreversible, encoded by lamB [b4036].
- Maltotetraose [extracellular space] -> Maltotetraose [periplasm]. MaltotetraoseMaltotriose transport via diffusion (extracellular to periplasm) irreversible, encoded by lamB [b4036].
- Maltose C12H22O11 [extracellular space] -> Maltose C12H22O11 [periplasm]. MaltoseMaltotriose transport via diffusion (extracellular to periplasm) irreversible, encoded by lamB [b4036].
- H+ [periplasm] + Minocycline [periplasm] -> H+ [cytosol] + Minocycline [extracellular space]. Minocycline transport via TolC system, encoded by (acrB [b0462] and acrA [b0463] and tolC [b3035]) or (acrA [b0463] and acrD [b2470] and tolC [b3035]).
- H+ [periplasm] + Novobiocin [periplasm] -> H+ [cytosol] + Novobiocin [extracellular space]. Novobiocin transport via TolC system, encoded by (acrB [b0462] and acrA [b0463] and tolC [b3035]) or (acrA [b0463] and acrD [b2470] and tolC [b3035]).
- H+ [periplasm] + Tetracycline [periplasm] -> H+ [cytosol] + Tetracycline [extracellular space]. Tetracycline transport via TolC system, encoded by (acrB [b0462] and acrA [b0463] and tolC [b3035]) or (acrA [b0463] and acrD [b2470] and tolC [b3035]).
- H+ [periplasm] + Rifampin [periplasm] -> H+ [cytosol] + Rifampin [extracellular space]. Rifampin transport via TolC system, encoded by (acrB [b0462] and acrA [b0463] and tolC [b3035]) or (acrA [b0463] and acrD [b2470] and tolC [b3035]).

Genes: lamB, ompF, ompC, nanC, tonB, exbD, exbB, btuB, acrB, acrA, tolC, acrD, cusC, cusF, cusB, cusA